Lactobacillus johnsonii strain UMNLJ94 (Tjmoutinho/Lactobacillus): Primary bile acid biosynthesis
Organism: Lactobacillus johnsonii
6 reactions and 2 genes.
The model file names no subsystems; reactions are grouped by the subsystem or pathway that their identifiers have in BiGG, VMH, KEGG or MetaCyc, so a group may be only a fragment of its pathway.

1. chenodeoxycholoyltaurine amidohydrolase, EC 3.5.1.24, 3.5.1.74
   H2O + Taurochenodeoxycholate <-> Taurine + Chenodiol  (cytosol)
   Genes: 33959_._347_._peg_._627

2. Taurocholate amidohydrolase, EC 3.5.1.24
   H2O + Taurocholate <-> Taurine + Cholate  (cytosol)
   Genes: 33959_._347_._peg_._627

3. Glycocholate amidohydrolase, EC 3.5.1.24
   H2O + Glycocholate <-> Glycine + Cholate  (cytosol)
   Genes: 33959_._347_._peg_._627

4. Glycochenodeoxycholate amidohydrolase, EC 3.5.1.24
   H2O + Glycochenodeoxycholate <-> Glycine + Chenodiol  (cytosol)
   Genes: 33959_._347_._peg_._627

5. 3alpha,7alpha,12alpha-trihydroxy-5beta-cholanoyl-CoA:propanoyl-CoA C-acyltransferase, EC 2.3.1.176
   Propionyl-CoA + Choloyl-CoA <-> CoA + 3alpha,7alpha,12alpha-Trihydroxy-5beta-24-oxocholestanoyl-CoA  (cytosol)
   Genes: 33959_._347_._peg_._559

6. Propanoyl-CoA:acetyl-CoA C-acyltransferase, EC 2.3.1.176
   Propionyl-CoA + Chenodeoxycholoyl-CoA <-> CoA + 3alpha,7alpha-Dihydroxy-5beta-24-oxocholestanoyl-CoA  (cytosol)
   Genes: 33959_._347_._peg_._559

Genes: 33959_._347_._peg_._627, 33959_._347_._peg_._559